One subsystem of The Consensus Genome-Scale Metabolic Model of Yeast (hongzhonglu/digital_cell_course), a genome-scale metabolic model of Saccharomyces cerevisiae S288C: 206 reactions and 85 genes (part 1 of 2).

1. ATPase, cytosolic, EC 3.6.1.5, 3.6.3.6
   ATP [cytoplasm] + H2O [cytoplasm] => ADP [cytoplasm] + H+ [extracellular] + phosphate [cytoplasm]
   Genes: (PMP1 and PMP2 and PMA1) or (PMP1 and PMP2 and PMA2) or YND1
   Evidence: PMID 10409709
   KEGG R00086; MetaNetX MNXR96131

2. (R,R)-butanediol transport
   (R,R)-2,3-butanediol [cytoplasm] <=> (R,R)-2,3-butanediol [extracellular]
   Evidence: PMID 10938079
   MetaNetX MNXR136615

3. 2-methylbutyl transport
   2-methylbutyl acetate [cytoplasm] => 2-methylbutyl acetate [extracellular]
   Evidence: PMID 10653746
   MetaNetX MNXR94808

4. 5-formyltetrahydrofolic acid transport
   5-formyltetrahydrofolic acid [extracellular] <=> 5-formyltetrahydrofolic acid [cytoplasm]
   Evidence: PMID 8573145
   MetaNetX MNXR95074

5. acetic ester transport
   ethyl acetate [cytoplasm] => ethyl acetate [extracellular]
   Evidence: PMID 10653746

6. adenine transport
   adenine [extracellular] + H+ [extracellular] => adenine [cytoplasm] + H+ [cytoplasm]
   Genes: FCY2 or FCY21 or FCY22
   MetaNetX MNXR95446

7. ammonia transport
   ammonium [extracellular] <=> ammonium [cytoplasm]
   Genes: ATO3 or MEP1 or MEP2 or MEP3
   Evidence: PMID 12966084
   MetaNetX MNXR101950

8. biotin uptake
   biotin [extracellular] + H+ [extracellular] => biotin [cytoplasm] + H+ [cytoplasm]
   Genes: VHT1
   MetaNetX MNXR96334

9. cytosine transport
   cytosine [extracellular] + H+ [extracellular] => cytosine [cytoplasm] + H+ [cytoplasm]
   Genes: FCY2 or FCY21 or FCY22 or TPN1
   MetaNetX MNXR96929

10. D-fructose transport
   D-fructose [extracellular] => D-fructose [cytoplasm]
   Genes: HXT15 or HXT7 or HXT6 or HXT3 or HXT13 or HXT10 or HXT4 or HXT1 or HXT5 or HXT8 or HXT9 or HXT16 or HXT2 or HXT17 or HXT11
   MetaNetX MNXR99664
   Note: equation curated (Issue #332)

11. D-mannose transport
   D-mannose [extracellular] + H+ [extracellular] => D-mannose [cytoplasm] + H+ [cytoplasm]
   Genes: HXT15 or HXT7 or HXT1 or HXT6 or HXT3 or HXT13 or HXT10 or HXT5 or HXT8 or HXT9 or HXT16 or HXT17 or HXT11
   MetaNetX MNXR101403

12. folic acid transport
   folate [extracellular] <=> folate [cytoplasm]
   Evidence: PMID 15215118
   MetaNetX MNXR105408

13. glucose transport
   D-glucose [extracellular] => D-glucose [cytoplasm]
   Genes: HXT15 or MPH2 or HXT7 or HXT6 or HXT3 or STL1 or HXT13 or HXT10 or HXT4 or HXT1 or HXT5 or HXT8 or HXT9 or HXT16 or MPH3 or GAL2 or HXT2 or HXT17 or HXT11 or CIN10
   Evidence: PMID 10618490
   MetaNetX MNXR100188

14. glycine transport
   H+ [extracellular] + L-glycine [extracellular] <=> H+ [cytoplasm] + L-glycine [cytoplasm]
   Genes: AGP1 or GAP1 or TAT2 or PUT4 or DIP5
   Evidence: PMID 9573211
   MetaNetX MNXR100368

15. guanine transport
   guanine [extracellular] + H+ [extracellular] <=> guanine [cytoplasm] + H+ [cytoplasm]
   Genes: FCY2 or FCY21 or FCY22
   MetaNetX MNXR100466

16. inositol transport
   H+ [extracellular] + myo-inositol [extracellular] => H+ [cytoplasm] + myo-inositol [cytoplasm]
   Genes: ITR1 or ITR2
   MetaNetX MNXR100841

17. iron (II) transport
   iron(2+) [extracellular] => iron(2+) [cytoplasm]
   Genes: FET4 or FET3
   Evidence: PMID 9115232
   MetaNetX MNXR99505

18. isoamyl acetate transport
   isoamyl acetate [cytoplasm] => isoamyl acetate [extracellular]
   Evidence: PMID 10653746
   MetaNetX MNXR100774

19. isobutyl acetate transport
   isobutyl acetate [cytoplasm] => isobutyl acetate [extracellular]
   Evidence: PMID 10653746
   MetaNetX MNXR100779

20. L-arganine transport
   H+ [extracellular] + L-arginine [extracellular] <=> H+ [cytoplasm] + L-arginine [cytoplasm]
   Genes: CAN1 or GAP1 or ALP1
   MetaNetX MNXR95953

21. L-asparagine transport
   H+ [extracellular] + L-asparagine [extracellular] <=> H+ [cytoplasm] + L-asparagine [cytoplasm]
   Genes: AGP1 or GNP1 or GAP1 or DIP5
   Evidence: PMID 8660458
   MetaNetX MNXR96066

22. L-carnitine transport
   (R)-carnitine [extracellular] <=> (R)-carnitine [cytoplasm]
   Genes: AGP2
   MetaNetX MNXR96906

23. L-cystine transport
   H+ [extracellular] + L-cysteine [extracellular] <=> H+ [cytoplasm] + L-cysteine [cytoplasm]
   Genes: BAP2 or TAT1 or AGP1 or BAP3 or GNP1 or GAP1 or TAT2
   Evidence: PMID 9573211
   MetaNetX MNXR97027

24. L-glutamine transport
   H+ [extracellular] + L-glutamine [extracellular] <=> H+ [cytoplasm] + L-glutamine [cytoplasm]
   Genes: AGP1 or GNP1 or GAP1 or DIP5
   MetaNetX MNXR100260

25. L-histidine transport
   H+ [extracellular] + L-histidine [extracellular] <=> H+ [cytoplasm] + L-histidine [cytoplasm]
   Genes: TAT1 or HIP1 or GAP1
   MetaNetX MNXR100645

26. L-isoleucine transport
   H+ [extracellular] + L-isoleucine [extracellular] <=> H+ [cytoplasm] + L-isoleucine [cytoplasm]
   Genes: BAP2 or TAT1 or AGP1 or BAP3 or GAP1
   MetaNetX MNXR100822

27. L-leucine transport
   H+ [extracellular] + L-leucine [extracellular] <=> H+ [cytoplasm] + L-leucine [cytoplasm]
   Genes: BAP2 or TAT1 or AGP1 or BAP3 or GNP1 or GAP1
   MetaNetX MNXR101055

28. L-lysine transport
   H+ [extracellular] + L-lysine [extracellular] <=> H+ [cytoplasm] + L-lysine [cytoplasm]
   Genes: GAP1 or LYP1
   MetaNetX MNXR101266

29. L-methionine transport
   H+ [extracellular] + L-methionine [extracellular] <=> H+ [cytoplasm] + L-methionine [cytoplasm]
   Genes: BAP2 or AGP1 or BAP3 or GNP1 or MUP1 or MUP3 or GAP1
   MetaNetX MNXR101490

30. L-phenylalanine transport
   H+ [extracellular] + L-phenylalanine [extracellular] <=> H+ [cytoplasm] + L-phenylalanine [cytoplasm]
   Genes: BAP2 or AGP1 or BAP3 or GAP1 or TAT2
   MetaNetX MNXR102635

31. L-serine transport
   H+ [extracellular] + L-serine [extracellular] <=> H+ [cytoplasm] + L-serine [cytoplasm]
   Genes: AGP1 or GNP1 or AGP3 or GAP1 or DIP5 or TMS1
   MetaNetX MNXR104352

32. L-threonine transport
   H+ [extracellular] + L-threonine [extracellular] <=> H+ [cytoplasm] + L-threonine [cytoplasm]
   Genes: AGP1 or GNP1 or GAP1
   Evidence: PMID 9489675
   MetaNetX MNXR104850

33. L-tryptophan transport
   H+ [extracellular] + L-tryptophan [extracellular] <=> H+ [cytoplasm] + L-tryptophan [cytoplasm]
   Genes: BAP2 or TAT1 or BAP3 or GAP1 or TAT2
   Evidence: PMID 9573211
   MetaNetX MNXR104950

34. L-tyrosine transport
   H+ [extracellular] + L-tyrosine [extracellular] <=> H+ [cytoplasm] + L-tyrosine [cytoplasm]
   Genes: BAP2 or TAT1 or AGP1 or BAP3 or GAP1 or TAT2
   MetaNetX MNXR105003

35. L-valine transport
   H+ [extracellular] + L-valine [extracellular] <=> H+ [cytoplasm] + L-valine [cytoplasm]
   Genes: BAP2 or TAT1 or AGP1 or BAP3 or GAP1
   MetaNetX MNXR105188

36. nicotinate transport
   nicotinate [extracellular] <=> nicotinate [cytoplasm]
   Genes: TNA1
   Evidence: PMID 10869563
   MetaNetX MNXR101808

37. phenethyl acetate transport
   phenethyl acetate [cytoplasm] => phenethyl acetate [extracellular]
   Evidence: PMID 10653746
   MetaNetX MNXR102622

38. phosphate transport
   H+ [extracellular] + phosphate [extracellular] <=> H+ [cytoplasm] + phosphate [cytoplasm]
   Genes: PHO89 or PHO87 or PHO90 or PHO84 or PHO91
   MetaNetX MNXR102872

39. potassium transport
   H+ [extracellular] + potassium [extracellular] <=> H+ [cytoplasm] + potassium [cytoplasm]
   Genes: NHX1 or TRK1
   Evidence: PMID 3043197

40. putrescine transport
   H+ [cytoplasm] + putrescine [extracellular] <=> H+ [extracellular] + putrescine [cytoplasm]
   Genes: TPO1 or TPO4
   Evidence: PMID 9920864
   MetaNetX MNXR103341

41. pyridoxine symport
   H+ [extracellular] + pyridoxine [extracellular] <=> H+ [cytoplasm] + pyridoxine [cytoplasm]
   Genes: TPN1
   Evidence: PMID 12649274

42. S-adenosyl-L-methionine transport
   H+ [extracellular] + S-adenosyl-L-methionine [extracellular] => H+ [cytoplasm] + S-adenosyl-L-methionine [cytoplasm]
   Genes: SAM3
   MetaNetX MNXR95810

43. sodium proton antiporter
   H+ [extracellular] + sodium [cytoplasm] <=> H+ [cytoplasm] + sodium [extracellular]
   Genes: NHX1 or NHA1

44. spermidine transport
   H+ [cytoplasm] + spermidine [extracellular] <=> H+ [extracellular] + spermidine [cytoplasm]
   Genes: AGP2 or DUR3 or GAP1 or TPO1 or TPO4 or SAM3
   Evidence: PMID 17218313, 9920864
   MetaNetX MNXR104497

45. spermine transport
   H+ [cytoplasm] + spermine [extracellular] <=> H+ [extracellular] + spermine [cytoplasm]
   Genes: TPO2 or TPO1 or TPO4 or TPO3
   Evidence: PMID 9920864
   MetaNetX MNXR104501

46. sulfate uniport
   sulphate [extracellular] => sulphate [cytoplasm]
   Genes: SUL1 or SUL2
   MetaNetX MNXR104469

47. taurine transport
   taurine [cytoplasm] <=> taurine [extracellular]
   Evidence: PMID 8293962
   MetaNetX MNXR104733

48. uracil transport
   H+ [extracellular] + uracil [extracellular] => H+ [cytoplasm] + uracil [cytoplasm]
   Genes: FUR4
   MetaNetX MNXR105148

49. water diffusion
   H2O [extracellular] <=> H2O [cytoplasm]
   Genes: AQY2 or AQY1
   Evidence: PMID 9765289
   MetaNetX MNXR98641

50. 2-isopropylmalate transport
   2-isopropylmalate [cytoplasm] <=> 2-isopropylmalate [extracellular]

51. 2-methyl-1-butanol transport
   2-methylbutanol [cytoplasm] <=> 2-methylbutanol [extracellular]
   MetaNetX MNXR94810

52. 2-methylbutanal transport
   2-methylbutanal [cytoplasm] <=> 2-methylbutanal [extracellular]
   MetaNetX MNXR94809

53. 2-methylpropanal transport
   isobutyraldehyde [cytoplasm] <=> isobutyraldehyde [extracellular]
   MetaNetX MNXR94812

54. 2-phenylethanol transport
   2-phenylethanol [extracellular] <=> 2-phenylethanol [cytoplasm]
   MetaNetX MNXR94828

55. 3-methyl-oxopentanoate trasport
   (S)-3-methyl-2-oxopentanoate [extracellular] <=> (S)-3-methyl-2-oxopentanoate [cytoplasm]
   MetaNetX MNXR94926

56. 3-methylbutanal transport
   3-methylbutanal [cytoplasm] <=> 3-methylbutanal [extracellular]
   MetaNetX MNXR137944
   Note: MetaNetX ID curated (PR #220)

57. 4-aminobenzoate transport
   4-aminobenzoate [cytoplasm] <=> 4-aminobenzoate [extracellular]
   MetaNetX MNXR94995

58. 7,8-diaminononanoate transport
   7,8-diaminononanoate [extracellular] <=> 7,8-diaminononanoate [cytoplasm]

59. acetaldehyde transport
   acetaldehyde [extracellular] <=> acetaldehyde [cytoplasm]
   MetaNetX MNXR95212

60. citrate transport
   citrate [extracellular] <=> citrate [cytoplasm]
   MetaNetX MNXR96756

61. CO2 transport
   carbon dioxide [cytoplasm] <=> carbon dioxide [extracellular]
   MetaNetX MNXR96810

62. D-glucosamine 6-phosphate uniport
   alpha-D-glucosamine 6-phosphate [extracellular] <=> alpha-D-glucosamine 6-phosphate [cytoplasm]

63. deoxyadenosine transport
   2'-deoxyadenosine [extracellular] => 2'-deoxyadenosine [cytoplasm]
   MetaNetX MNXR97081

64. deoxycytidine transport
   deoxycytidine [extracellular] => deoxycytidine [cytoplasm]
   MetaNetX MNXR97208

65. deoxyguanosine transport
   2'-deoxyguanosine [extracellular] => 2'-deoxyguanosine [cytoplasm]
   MetaNetX MNXR97324

66. deoxyinosine transport
   2'-deoxyinosine [extracellular] => 2'-deoxyinosine [cytoplasm]
   MetaNetX MNXR97466

67. dTTP uniport
   dTTP [extracellular] <=> dTTP [cytoplasm]
   MetaNetX MNXR97810

68. ethanol transport
   ethanol [cytoplasm] <=> ethanol [extracellular]
   MetaNetX MNXR97980

69. myristate (n-C14:0) transport
   myristate [extracellular] <=> myristate [cytoplasm]
   MetaNetX MNXR128297

70. formate transport
   fumarate [extracellular] <=> fumarate [cytoplasm]
   MetaNetX MNXR99715

71. glycoaldehyde transport
   glycolaldehyde [extracellular] <=> glycolaldehyde [cytoplasm]
   MetaNetX MNXR100061

72. guanosine transport
   guanosine [extracellular] => guanosine [cytoplasm]
   MetaNetX MNXR100433

73. H+ diffusion
   H+ [extracellular] => H+ [cytoplasm]
   MetaNetX MNXR100765

74. hexadecanoate (n-C16:0) transport
   palmitate [extracellular] <=> palmitate [cytoplasm]
   Genes: FAT1
   MetaNetX MNXR99101

75. hexadecenoate (n-C16:1) transport
   palmitoleate [extracellular] <=> palmitoleate [cytoplasm]
   Genes: FAT1

76. hypoxanthine transport
   hypoxanthine [extracellular] <=> hypoxanthine [cytoplasm]
   MetaNetX MNXR100749

77. indole-3-acetaldehyde transport
   indol-3-ylacetaldehyde [cytoplasm] <=> indol-3-ylacetaldehyde [extracellular]
   MetaNetX MNXR100791

78. inosine transport
   inosine [extracellular] => inosine [cytoplasm]
   MetaNetX MNXR100849

79. isoamyl alcohol transport
   isoamylol [cytoplasm] <=> isoamylol [extracellular]
   MetaNetX MNXR100775

80. isobutyl alcohol transport
   isobutanol [cytoplasm] <=> isobutanol [extracellular]
   MetaNetX MNXR100780

81. L-arabinitol transport
   L-arabinitol [extracellular] <=> L-arabinitol [cytoplasm]
   MetaNetX MNXR95190

82. L-homoserine transport
   L-homoserine [extracellular] <=> L-homoserine [cytoplasm]
   MetaNetX MNXR100678

83. L-malate transport
   (S)-malate [extracellular] <=> (S)-malate [cytoplasm]
   MetaNetX MNXR101367

84. alpha-ketoglutarate/malate transporter
   (S)-malate [extracellular] + 2-oxoglutarate [cytoplasm] <=> (S)-malate [cytoplasm] + 2-oxoglutarate [extracellular]
   MetaNetX MNXR95659

85. 2-oxoglutarate transport
   2-oxoglutarate [extracellular] <=> 2-oxoglutarate [cytoplasm]
   MetaNetX MNXR95663

86. L-sorbose transport
   L-sorbose [extracellular] <=> L-sorbose [cytoplasm]
   Genes: HXT15 or HXT7 or HXT6 or HXT3 or HXT13 or HXT10 or HXT4 or HXT5 or HXT8 or HXT9 or HXT16 or HXT17 or HXT11
   MetaNetX MNXR104533

87. NMN transport
   NMN [extracellular] => NMN [cytoplasm]
   MetaNetX MNXR101972

88. O2 transport
   oxygen [extracellular] <=> oxygen [cytoplasm]
   MetaNetX MNXR102090

89. octadecanoate (n-C18:0) transport
   stearate [extracellular] <=> stearate [cytoplasm]
   Genes: FAT1
   MetaNetX MNXR99109

90. oxaloacetate transport
   oxaloacetate [cytoplasm] <=> oxaloacetate [extracellular]
   MetaNetX MNXR102100

91. PAP uniport
   adenosine 3',5'-bismonophosphate [extracellular] <=> adenosine 3',5'-bismonophosphate [cytoplasm]
   MetaNetX MNXR102382

92. phenylacetaldehyde transport
   phenylacetaldehyde [cytoplasm] <=> phenylacetaldehyde [extracellular]
   MetaNetX MNXR102312

93. succinate transport
   succinate [extracellular] <=> succinate [cytoplasm]
   MetaNetX MNXR104619

94. thymidine transport
   thymidine [extracellular] <=> thymidine [cytoplasm]
   MetaNetX MNXR104821

95. tryptophol transport
   tryptophol [cytoplasm] <=> tryptophol [extracellular]
   MetaNetX MNXR100834

96. xanthine transport
   9H-xanthine [extracellular] <=> 9H-xanthine [cytoplasm]
   MetaNetX MNXR105226

97. xanthosine transport
   xanthosine [extracellular] => xanthosine [cytoplasm]
   MetaNetX MNXR105247

98. 14-demethyllanosterol transport
   14-demethyllanosterol [extracellular] <=> 14-demethyllanosterol [cytoplasm]
   MetaNetX MNXR137169

99. ergosta-5,7,22,24(28)-tetraen-3beta-ol transport
   ergosta-5,7,22,24(28)-tetraen-3beta-ol [extracellular] <=> ergosta-5,7,22,24(28)-tetraen-3beta-ol [cytoplasm]
   MetaNetX MNXR97951

100. octanoate (n-C8:0) transport
   octanoate [extracellular] <=> octanoate [cytoplasm]
   MetaNetX MNXR99126

101. decanoate (n-C10:0) transport
   decanoate [extracellular] <=> decanoate [cytoplasm]
   MetaNetX MNXR135772

102. laurate (n-C12:0) transport
   laurate [extracellular] <=> laurate [cytoplasm]
   Genes: FAT1
   MetaNetX MNXR135773

103. octadecenoate (n-C18:1) transport
   oleate [extracellular] <=> oleate [cytoplasm]
   Genes: FAT1
   MetaNetX MNXR99110

104. glycerol 2-phosphate(2-) transport
   glycerol 2-phosphate(2-) [extracellular] <=> glycerol 2-phosphate(2-) [cytoplasm]
   MetaNetX MNXR100319
   Note: added after the Biolog update (PR #149); bigg:GLYC2Ptex;glycerol 2-phosphate(2-)_P Source | MetaNetX ID curated (PR #220)

105. L-Threonine phosphate transport in via proton symport
   H+ [extracellular] + O-phospho-L-threonine [extracellular] <=> H+ [cytoplasm] + O-phospho-L-threonine [cytoplasm]
   MetaNetX MNXR136678
   Note: added after the Biolog update (PR #149); seed:rxn11407;O-phospho-L-threonine_P Source

106. Guanosine transport via proton symport
   H+ [extracellular] + guanosine 2'-monophosphate [extracellular] <=> H+ [cytoplasm] + guanosine 2'-monophosphate [cytoplasm]
   Note: added after the Biolog update (PR #149); guanosine 2'-monophosphate_P Source

107. Guanosine transport via proton symport(for 3'-GMP)
   H+ [extracellular] + 3'-GMP [extracellular] <=> H+ [cytoplasm] + 3'-GMP [cytoplasm]
   Note: added after the Biolog update (PR #149); 3'-GMP_P Source

108. 2-Phosphoglycolate transport in/out via proton symport
   H+ [extracellular] + 2-phosphoglycolate [extracellular] <=> H+ [cytoplasm] + 2-phosphoglycolate [cytoplasm]
   MetaNetX MNXR94822
   Note: added after the Biolog update (PR #149); seed:rxn05473;2-phosphoglycolate_P Source

109. cysteamine S-phosphate transport via proton symport
   cysteamine S-phosphate [extracellular] <=> cysteamine S-phosphate [cytoplasm]
   Note: added after the Biolog update (PR #149); cysteamine S-phosphate_P Source

110. 2-aminobutyrate transport
   H+ [extracellular] + 2-aminobutanoate [extracellular] <=> H+ [cytoplasm] + 2-aminobutanoate [cytoplasm]
   Note: added after the Biolog update (PR #149); 2-aminobutanoate_N Source

111. Uridine 2'-phosphate transport in via proton symport
   H+ [extracellular] + uridine 2'-phosphate [extracellular] <=> H+ [cytoplasm] + uridine 2'-phosphate [cytoplasm]
   MetaNetX MNXR136675
   Note: added after the Biolog update (PR #149); seed:rxn11403;uridine 2'-phosphate_P Source

112. 3'-UMP transport in via proton symport
   H+ [extracellular] + 3'-UMP [extracellular] <=> H+ [cytoplasm] + 3'-UMP [cytoplasm]
   MetaNetX MNXR94982
   Note: added after the Biolog update (PR #149); seed:rxn05480;3'-UMP_P Source

113. Gly-Met transport via proton symport
   H+ [extracellular] + Gly-Met [extracellular] <=> H+ [cytoplasm] + Gly-Met [cytoplasm]
   Genes: DAL5 or PTR2
   MetaNetX MNXR137072
   Note: added after the Biolog update (PR #149); seed:rxn12552;Gly-Met_N Source

114. N-phosphocreatine transport
   H+ [extracellular] + N-phosphocreatine [extracellular] <=> H+ [cytoplasm] + N-phosphocreatine [cytoplasm]
   Note: added after the Biolog update (PR #149); N-phosphocreatine_P Source

115. creatinine transport
   H+ [extracellular] + creatinine [extracellular] <=> H+ [cytoplasm] + creatinine [cytoplasm]
   Note: added after the Biolog update (PR #149); N-phosphocreatine_P Source

116. L-arginine phosphate transport in/out via proton symport
   H+ [extracellular] + N(omega)-phospho-L-arginine [extracellular] <=> H+ [cytoplasm] + N(omega)-phospho-L-arginine [cytoplasm]
   MetaNetX MNXR95947
   Note: added after the Biolog update (PR #149); seed:rxn05502;N(omega)-phospho-L-arginine_P Source

117. Tripolyphosphate transport in via proton symport
   H+ [extracellular] + triphosphate [extracellular] <=> H+ [cytoplasm] + triphosphate [cytoplasm]
   MetaNetX MNXR135003
   Note: added after the Biolog update (PR #149); seed:rxn05717;triphosphate_P Source

118. Cytidine- 2'- Monophosphate transport in via proton symport
   H+ [extracellular] + cytidine 2'-phosphate [extracellular] <=> H+ [cytoplasm] + cytidine 2'-phosphate [cytoplasm]
   MetaNetX MNXR135010
   Note: added after the Biolog update (PR #149); seed:rxn05724;cytidine 2'-phosphate_P Source

119. 2',3'-Cyclic UMP transport in via proton symport
   H+ [extracellular] + 2',3'-cyclic UMP [extracellular] <=> H+ [cytoplasm] + 2',3'-cyclic UMP [cytoplasm]
   MetaNetX MNXR136674
   Note: added after the Biolog update (PR #149); seed:rxn11402;2',3'-cyclic UMP_P Source

120. 3-Sulfino-L-alanine transport via proton antiport
   H+ [extracellular] + 3-sulfino-L-alanine [extracellular] <=> H+ [cytoplasm] + 3-sulfino-L-alanine [cytoplasm]
   MetaNetX MNXR137086
   Note: added after the Biolog update (PR #149); seed:rxn12567;3-sulfino-L-alanine_S Source

Subsystem: Transport [c, e]